One subsystem of blankName (saracardoso/Metabolic_Models), a genome-scale metabolic model of Homo sapiens: 11 reactions and 8 genes.

reaction | equation | compartment | EC | gene rule | PMID
MAR04064 | H2O + pyridoxal-phosphate => Pi + pyridoxal | cytosol | 3.1.3.74 | SH3BP1 or ENSG00000100101 or PHOSPHO2 or KLHL23 or PDXP | 1322411, 14522954 Closed in the default model.
MAR04065 | ATP + pyridoxal => ADP + H+ + pyridoxal-phosphate | cytosol | 2.7.1.35 | PDXK | 6088736
MAR04071 | H2O2 + pyridoxal <=> O2 + pyridoxine | cytosol | 1.1.3.12, 1.4.3.5 | PNPO | 6088736, 9601034
MAR04066 | ATP + pyridoxine => ADP + H+ + pyridoxine-phosphate | cytosol | 2.7.1.35 | PDXK | 6088736
MAR04067 | O2 + pyridoxine-phosphate => H2O2 + pyridoxal-phosphate | cytosol | 1.4.3.5 | PNPO | 6088736, 9601034
MAR08725 | H2O + pyridoxine-phosphate => Pi + pyridoxine | cytosol | 3.1.3.74 | PHOSPHO2 or PDXP | -
MAR08102 | H2O + O2 + pyridoxal => 4-pyridoxate + H2O2 | cytosol | 1.2.3.1 | AOX1 | -
MAR04068 | ATP + pyridoxamine => ADP + H+ + pyridoxamine-phosphate | cytosol | 2.7.1.35 | PDXK | 6088736
MAR04069 | H2O + O2 + pyridoxamine-phosphate => H+ + H2O2 + NH3 + pyridoxal-phosphate | cytosol | 1.4.3.5 | PNPO | 6088736, 9601034
MAR08724 | H2O + pyridoxamine-phosphate => Pi + pyridoxamine | cytosol | 3.1.3.74 | PHOSPHO2 or PDXP | -
MAR04070 | H2O + O2 + pyridoxamine => H+ + H2O2 + NH3 + pyridoxal | cytosol | 1.4.3.5 | PNPO | 6088736, 9601034

Subsystem: Vitamin B6 metabolism